28037.232 (emmamglass/PATHGENN): Glycolysis / Gluconeogenesis
Organism: Streptococcus mitis
24 reactions and 33 genes.
The model file names no subsystems; reactions are grouped by the subsystem or pathway that their identifiers have in BiGG, VMH, KEGG or MetaCyc, so a group may be only a fragment of its pathway.
Gene identifiers with a prefix, such as taj:C1A40_00255, appear to be sequence matches in KEGG and can belong to other species.

1. Aldose 1-epimerase (rxn34185_c), EC 5.1.3.3
   D-Glucose <=> beta-D-Glucose  (cytosol)
   Genes: taj:C1A40_00255 or sor:SOR_0063 or ssv:SSU98_0443

2. Glucokinase (rxn33404_c), EC 2.7.1.1, 2.7.1.2
   beta-D-Glucose + ATP <=> ADP + H+ + beta-D-Glucose 6-phosphate  (cytosol)
   Genes: sgw:D7D53_05565 or fmo:C4N19_01680 or myl:C3E77_01360 or cbe:Cbei_4565

3. Glucose-6-Phosphate Isomerase (rxn34220_c), EC 5.1.3.15, 5.3.1.9
   D-glucose-6-phosphate <=> beta-D-Glucose 6-phosphate  (cytosol)
   Genes: std:SPPN_10515

4. Glucose-6-Phosphate Isomerase (rxn33486_c), EC 5.3.1.9
   beta-D-Glucose 6-phosphate <=> D-fructose-6-phosphate  (cytosol)
   Genes: std:SPPN_10515

5. Salicin 6-phosphate glucohydrolase (rxn03482_c), EC 3.2.1.86
   Salicin-6P + H2O <=> Saligenin + beta-D-Glucose 6-phosphate  (cytosol)
   Genes: sni:INV104_02240

6. Arbutin 6-phosphate glucohydrolase (rxn03481_c), EC 3.2.1.86
   Arbutin-6P + H2O <=> Quinol + beta-D-Glucose 6-phosphate  (cytosol)
   Genes: sni:INV104_02240

7. Phosphoglucomutase (rxn33867_c), EC 5.4.2.2, 5.4.2.5
   Glucose-1-phosphate <=> D-glucose-6-phosphate  (cytosol)
   Genes: salx:SALLE_v1c03860 or std:SPPN_07340

8. 3-PGK (rxn38257_c), EC 2.7.2.3
   3-Phosphoglycerate + ATP <=> ADP + 1,3-Bisphospho-D-glycerate  (cytosol)
   Genes: spw:SPCG_0477 or dsd:GD606_04755

9. 3-phosphoglyceraldehyde dehydrogenase (rxn38113_c), EC 1.2.1.12, 1.2.1.59
   Glyceraldehyde3-phosphate + NAD + Phosphate <=> 1,3-Bisphospho-D-glycerate + NADH + H+  (cytosol)
   Genes: sjj:SPJ_2020

10. ALCOHOL-DEHYDROG-RXN (rxn38034_c), EC 1.1.1.1, 1.1.1.71
   Ethanol + NAD <=> NADH + H+ + Acetaldehyde  (cytosol)
   Genes: std:SPPN_10495 or sor:SOR_0187 or ste:STER_0949 or snb:SP670_0357

11. 2-Phospho-D-glycerate 2,3-phosphomutase (rxn35234_c), EC 5.4.2.1, 5.4.2.11, 5.4.2.12
   3-Phosphoglycerate <=> 2-Phospho-D-glycerate  (cytosol)
   Genes: vbc:C5Q97_16525 or spn:SP_1655

12. 14-3-2-protein (rxn37953_c), EC 4.2.1.11
   2-Phospho-D-glycerate <=> H2O + Phosphoenolpyruvate  (cytosol)
   Genes: spn:SP_1128

13. ATP:pyruvate 2-O-phosphotransferase (rxn35242_c), EC 2.7.1.40
   ADP + Phosphoenolpyruvate + H+ <=> ATP + Pyruvate  (cytosol)
   Genes: sgw:D7D53_03505

14. pyruvate dehydrogenase E1 component alpha subunit (rxn31361_c), EC 1.2.4.1, 2.2.1.6, 4.1.1.1
   TPP + Pyruvate + H+ => 2-Hydroxyethyl-ThPP + CO2  (cytosol)
   Genes: sgo:SGO_1132 or spn:SP_0446 or sor:SOR_0987 or smb:smi_1825

15. 2-(alpha-Hydroxyethyl)thiamine diphosphate:lipoamide (rxn34254_c), EC 1.2.4.1
   Lipoamide + 2-Hydroxyethyl-ThPP <=> TPP + S-Acetyldihydrolipoamide  (cytosol)
   Genes: sgo:SGO_1132 or sor:SOR_0987

16. DIHYDLIPACETRANS-RXN (rxn38077_c), EC 2.3.1.12
   Acetyl-CoA + Dihydrolipoamide <=> CoA + S-Acetyldihydrolipoamide  (cytosol)
   Genes: sne:SPN23F10660

17. (S)-Lactate:NAD+ oxidoreductase (rxn34240_c), EC 1.1.1.27
   L-Lactate + NAD <=> NADH + Pyruvate + H+  (cytosol)
   Genes: stra:ATM98_02230

18. Enzyme N6-(Dihydrolipoyl)Lysine:Nad+ Oxidoreductase; Dihydrolipoyl Dehydrogenase (rxn31329_c), EC 1.8.1.4
   Dihydrolipoamide-E + NAD <=> Enzyme N6-(lipoyl)lysine + NADH + H+  (cytosol)
   Genes: strn:SNAG_0996

19. Alpha-D-Glucose-1-Phosphate Phosphohydrolase (rxn15095_c), EC 3.1.3.10
   H2O + Glucose-1-phosphate => Phosphate + ALPHA-D-GLUCOSE  (cytosol)
   Genes: snt:SPT_1884

20. ATP:alpha-D-glucose 6-phosphotransferase (rxn38359_c), EC 2.7.1.1, 2.7.1.2
   ALPHA-D-GLUCOSE + ATP <=> ADP + H+ + 6-O-phosphonato-alpha-D-glucopyranose  (cytosol)
   Genes: sgw:D7D53_05565 or fmo:C4N19_01680 or myl:C3E77_01360 or cbe:Cbei_4565

21. RXN-6182 (rxn38399_c), EC 5.3.1.9
   6-O-phosphonato-alpha-D-glucopyranose <=> 6-O-phosphonato-beta-D-fructofuranose  (cytosol)
   Genes: std:SPPN_10515

22. 6-phosphofructokinase (rxn38004_c), EC 2.7.1.11
   ATP + 6-O-phosphonato-beta-D-fructofuranose <=> ADP + H+ + 1,6-di-O-phosphonato-beta-D-fructofuranose  (cytosol)
   Genes: spn:SP_0896

23. 1,6-Diphosphofructose aldolase (rxn38097_c), EC 4.1.2.13
   1,6-di-O-phosphonato-beta-D-fructofuranose <=> Glycerone-phosphate + Glyceraldehyde3-phosphate  (cytosol)
   Genes: std:SPPN_03200

24. Triosephosphate Isomerase (rxn33035_c), EC 5.3.1.1
   Glyceraldehyde3-phosphate <=> Glycerone-phosphate  (cytosol)
   Genes: snt:SPT_1514